Cofactor and Prosthetic Group Biosynthesis: Pyridoxine Metabolism in an organism or community that the file does not name
Subsystem of Model Exported from COBRA Toolbox (Diogo-Antunes/MastersProject), a genome-scale metabolic model of an organism or community that the file does not name. It holds 13 reactions and 6 genes.

1. Pyridoxine kinase (PYDXNK), EC 2.7.1.35
   ATP + Pyridoxine <=> ADP + H+ + Pyridoxine 5'-phosphate  (cytosol)
   Genes: L_RS02565
   Evidence: PMID 29147021, 25527553

2. Pyridoxine 5'-phosphate oxidase (anaerboic) (PDX5PO2)
   Nicotinamide-adenine-dinucleotide + Pyridoxine 5'-phosphate => H+ + Nicotinamide-adenine-dinucleotide-reduced + Pyridoxal 5'-phosphate  (cytosol)

3. Erythrose 4-phosphate dehydrogenase (E4PD), EC 1.2.1.72
   D-Erythrose-4-phosphate + H2O-H2O + Nicotinamide-adenine-dinucleotide <=> 4-Phospho-D-erythronate + 2 H+ + Nicotinamide-adenine-dinucleotide-reduced  (cytosol)
   Genes: L_RS11785
   Evidence: PMID 29147021, 29020004

4. Erythronate 4-phosphate (4per) dehydrogenase (PERD), EC 1.1.1.290
   4-Phospho-D-erythronate + Nicotinamide-adenine-dinucleotide => H+ + Nicotinamide-adenine-dinucleotide-reduced + 2-Oxo-3-hydroxy-4-phosphobutanoate  (cytosol)

5. O-Phospho-4-hydroxy-L-threonine:2-oxoglutarate aminotransferase (OHPBAT), EC 2.6.1.52
   L-Glutamate + 2-Oxo-3-hydroxy-4-phosphobutanoate <=> 2-Oxoglutarate + O-Phospho-4-hydroxy-L-threonine  (cytosol)
   Genes: L_RS03245
   Evidence: PMID 23974365, 29147021, 29020004

6. Pyridoxine 5'-phosphate synthase (PDX5PS)
   1-deoxy-D-xylulose 5-phosphate + Nicotinamide-adenine-dinucleotide + O-Phospho-4-hydroxy-L-threonine => CO2 + 2 H2O-H2O + H+ + Nicotinamide-adenine-dinucleotide-reduced + Pyridoxine 5'-phosphate + Phosphate  (cytosol)

7. Hypothetical enyme (HYPOE), EC 3.1.3.74
   H2O-H2O + Pyridoxamine 5'-phosphate => Phosphate + Pyridoxamine  (cytosol)
   Genes: L_RS05995

8. Pyridoxamine kinase (PYDAMK), EC 2.7.1.35
   ATP + Pyridoxamine => ADP + H+ + Pyridoxamine 5'-phosphate  (cytosol)
   Genes: L_RS02565
   Evidence: PMID 26970054, 29147021, 25527553, 30625152, 29020004

9. Pyridoxamine 5'-phosphate oxidase (PYAM5PO), EC 1.4.3.5
   H2O-H2O + O2-O2 + Pyridoxamine 5'-phosphate => Hydrogen-peroxide + Ammonium + Pyridoxal 5'-phosphate  (cytosol)
   Genes: L_RS04890 or L_RS04890
   Evidence: PMID 30625152

10. D-alanine transaminase (ALATA_D2)
   D-Alanine + Pyridoxal 5'-phosphate => Pyridoxamine 5'-phosphate + Pyruvate  (cytosol)
   Genes: L_RS03235
   Evidence: PMID 29020004

11. Alanine transaminase (ALATA_L2)
   L-Alanine + Pyridoxal 5'-phosphate => Pyridoxamine 5'-phosphate + Pyruvate  (cytosol)
   Genes: L_RS03235
   Evidence: PMID 29020004

12. Pyridoxal 5-phosphate phosphatase (PYDXPP), EC 3.1.3.74
   H2O-H2O + Pyridoxal 5'-phosphate => Phosphate + Pyridoxal  (cytosol)
   Genes: L_RS05995
   Evidence: PMID 29020004

13. Pyridoxal kinase (PYDXK), EC 2.7.1.35
   ATP + Pyridoxal => ADP + H+ + Pyridoxal 5'-phosphate  (cytosol)
   Genes: L_RS02565
   Evidence: PMID 29147021, 25527553, 30625152